Thiamine metabolism in Acinetobacter baumannii ABNIH1
Subsystem of AGORA2 Acinetobacter baumannii ABNIH1, a genome-scale metabolic model of Acinetobacter baumannii ABNIH1, version 2.01. It holds 13 reactions and 13 genes.

reaction | equation | compartment | EC | gene rule | PMID
AHMMPS: 4-amino-5-hydroxymethyl-2-methylpyrimidine synthetase | 5-amino-1-(5-phospho-D-ribosyl)imidazole + H2O → 4-Amino-5-hydroxymethyl-2-methylpyrimidine + glycolaldehyde + 0.5 O2 + phosphate | cytosol | - | ABNIH1_RS32230 | -
HMPK1: hydroxymethylpyrimidine kinase (ATP) | 4-Amino-5-hydroxymethyl-2-methylpyrimidine + ATP → 4-Amino-2-methyl-5-phosphomethylpyrimidine + ADP + H+ | cytosol | 2.7.1.49 | ABNIH1_RS30675 | -
PMPK: phosphomethylpyrimidine kinase | 4-Amino-2-methyl-5-phosphomethylpyrimidine + ATP → 2-Methyl-4-amino-5-hydroxymethylpyrimidine diphosphate + ADP | cytosol | 2.7.4.7 | 992402.3.2032_18.peg | -
TMPPP: thiamine-phosphate diphosphorylase | 2-Methyl-4-amino-5-hydroxymethylpyrimidine diphosphate + 4-Methyl-5-(2-phosphoethyl)-thiazole + H+ → Diphosphate + Thiamin monophosphate | cytosol | 2.5.1.3 | ABNIH1_RS29190 | -
TMPK: thiamine-phosphate kinase | ATP + Thiamin monophosphate → ADP + Thiamine diphosphate | cytosol | 2.7.4.16 | ABNIH1_RS34210 | -
TMPPP_1: Thiamine-phosphate diphosphorylase | 2-Methyl-4-amino-5-hydroxymethylpyrimidine diphosphate + 4-Methyl-5-[2-(phosphonooxy)ethyl]-1,3-thiazole-2-carboxylate + 2 H+ ⇌ CO2 + Diphosphate + Thiamin monophosphate | cytosol | - | 992402.3.1740_5.peg | -
AMPMS2: 4-amino-2-methyl-5-phosphomethylpyrimidine synthetase | 5-amino-1-(5-phospho-D-ribosyl)imidazole + H2O + NAD+ → 4-Amino-2-methyl-5-phosphomethylpyrimidine + 2 Formate + 3 H+ + NADH | cytosol | - | - | -
AMPMS3: 4-amino-2-methyl-5-phosphomethylpyrimidine synthetase | 5-amino-1-(5-phospho-D-ribosyl)imidazole + S-Adenosyl-L-methionine → 4-Amino-2-methyl-5-phosphomethylpyrimidine + carbon monoxide + 5-Deoxyadenosine + Formate + 2 H+ + L-methionine | cytosol | - | 992402.3.2344_16.peg | -
GLYO: Glycine oxidase | Glycine + O2 → Hydrogen peroxide + Iminoglycine | cytosol | 1.4.3.19 | 992402.3.3298.peg | -
DXYTST: Thiazole synthase | 1-deoxy-D-xylulose 5-phosphate + Iminoglycine + Thiocarboxy-[ThiS protein] ⇌ 2-[(2R,5Z)-2-Carboxy-4-methylthiazol-5(2H)-ylidene]ethyl phosphate + 2 H2O + H+ + [ThiS protein] | cytosol | - | 992402.3.562.peg | -
GLYO1: Glycine oxidase | Glycine + H2O + O2 → glyoxylate + Hydrogen peroxide + Ammonium | cytosol | 1.4.3.19, 1.4.3.3 | ABNIH1_RS36915 | -
HETZK: hydroxyethylthiazole kinase | 4-Methyl-5-(2-hydroxyethyl)-thiazole + ATP → 4-Methyl-5-(2-phosphoethyl)-thiazole + ADP + H+ | cytosol | 2.7.1.50 | ABNIH1_RS22460 | -
THZPSN: thiazole phosphate synthesis | ATP + L-cysteine + 1-deoxy-D-xylulose 5-phosphate + L-tyrosine → 4-Hydroxy-benzyl alcohol + 4-Methyl-5-(2-phosphoethyl)-thiazole + L-alanine + AMP + CO2 + H2O + H+ + Diphosphate | cytosol | - | unknown genes and ABNIH1_RS23320 and unknown gene and ABNIH1_RS23325 and unknown gene | -

Genes: ABNIH1_RS32230, 992402.3.2344_16.peg, 992402.3.562.peg, 992402.3.3298.peg, ABNIH1_RS36915, ABNIH1_RS22460, ABNIH1_RS30675, 992402.3.2032_18.peg, ABNIH1_RS23320, ABNIH1_RS23325, ABNIH1_RS34210, ABNIH1_RS29190, 992402.3.1740_5.peg